Purine metabolism in Zoogloea sp. LCSB751
Subsystem of 1965277.0 (lanl/friendlyNets), a genome-scale metabolic model of Zoogloea sp. LCSB751. It holds 68 reactions and 64 genes.
The model file names no subsystems; reactions are grouped by the subsystem or pathway that their identifiers have in BiGG, VMH, KEGG or MetaCyc, so a group may be only a fragment of its pathway.

1. XTP pyrophosphohydrolase (rxn01962_c0), EC 3.6.1.-, 3.6.1.19, 3.6.1.66
   XTP + H2O => XMP + PPi + 2 H+  (cytosol)
   Genes: WP_079434899.1

2. Xanthosine-5'-phosphate:L-glutamine amido-ligase (AMP-forming) (rxn00917_c0), EC 6.3.5.2
   H2O + ATP + L-Glutamine + XMP => PPi + AMP + L-Glutamate + 3 H+ + GMP  (cytosol)
   Genes: WP_254050862.1 or WP_254050862.1

3. Guanosine 5'-monophosphate phosphohydrolase (rxn00913_c0), EC 3.1.3.5
   GMP + H2O => Guanosine + Phosphate  (cytosol)
   Genes: WP_079433040.1 or WP_079433490.1 or WP_079434243.1 or WP_173862715.1

4. Guanosine ribohydrolase (rxn01226_c0), EC 3.2.2.1, 3.2.2.8
   H2O + Guanosine <=> D-Ribose + Guanine  (cytosol)
   Genes: WP_173862737.1 or WP_254051089.1

5. Xanthosine ribohydrolase (rxn01545_c0), EC 3.2.2.1, 3.2.2.8
   Xanthosine + H2O <=> D-Ribose + XAN  (cytosol)
   Genes: WP_173862737.1 or WP_254051089.1

6. Inosine ribohydrolase (rxn01299_c0), EC 3.2.2.1, 3.2.2.2, 3.2.2.8
   H2O + Inosine <=> D-Ribose + HYXN  (cytosol)
   Genes: WP_173862737.1 or WP_254051089.1

7. IMP:diphosphate phospho-D-ribosyltransferase (rxn00836_c0), EC 2.4.2.8
   PRPP + HYXN => IMP + PPi + H+  (cytosol)
   Genes: WP_079434569.1

8. IMP:L-aspartate ligase (GDP-forming) (rxn00838_c0), EC 6.3.4.4
   GTP + L-Aspartate + IMP => Phosphate + GDP + 2 H+ + Adenylosuccinate  (cytosol)
   Genes: WP_079434945.1

9. N6-(1,2-dicarboxyethyl)AMP AMP-lyase (fumarate-forming) (rxn00800_c0), EC 4.3.2.2
   Adenylosuccinate <=> AMP + Fumarate  (cytosol)
   Genes: WP_079432721.1 or WP_079432721.1

10. 1-(5'-Phosphoribosyl)-5-amino-4-(N-succinocarboxamide)-imidazole AMP-lyase (rxn03136_c0), EC 4.3.2.2
   SAICAR <=> H+ + Fumarate + AICAR  (cytosol)
   Genes: WP_079432721.1

11. 10-Formyltetrahydrofolate:5'-phosphoribosyl-5-amino-4-imidazolecarboxamide formyltransferase (rxn03137_c0), EC 2.1.2.3
   10-Formyltetrahydrofolate + AICAR <=> Tetrahydrofolate + FAICAR  (cytosol)
   Genes: WP_079436884.1

12. 10-Formyltetrahydrofolate:5'-phosphoribosylglycinamide formyltransferase (rxn03004_c0), EC 2.1.2.2
   10-Formyltetrahydrofolate + GAR <=> H+ + Tetrahydrofolate + N-Formyl-GAR  (cytosol)
   Genes: WP_079432904.1

13. 5'-Phosphoribosylformylglycinamide:L-glutamine amido-ligase (ADP-forming) (rxn03084_c0), EC 6.3.5.3
   H2O + ATP + L-Glutamine + N-Formyl-GAR => ADP + Phosphate + L-Glutamate + H+ + 5'-Phosphoribosylformylglycinamidine  (cytosol)
   Genes: WP_079435087.1 and WP_079435087.1

14. 2-(Formamido)-N1-(5-phosphoribosyl)acetamidine cyclo-ligase (ADP-forming) (rxn02937_c0), EC 6.3.3.1
   5'-Phosphoribosylformylglycinamidine + ATP => AIR + ADP + Phosphate + H+  (cytosol)
   Genes: WP_088179492.1

15. 5-amino-1-(5-phospho-D-ribosyl)imidazole:carbon-dioxide ligase (ADP-forming) (rxn05114_c0), EC 6.3.4.18
   ATP + H2CO3 + AIR => ADP + Phosphate + H+ + 5-phosphoribosyl-5-carboxyaminoimidazole  (cytosol)
   Genes: WP_079436802.1

16. 5-carboxyamino-1-(5-phospho-D-ribosyl)imidazole carboxymutase (rxn05115_c0), EC 5.4.99.18
   5-phosphoribosyl-5-carboxyaminoimidazole <=> 5'-Phosphoribosyl-4-carboxy-5-aminoimidazole  (cytosol)
   Genes: WP_079436803.1

17. 1-(5-Phosphoribosyl)-5-amino-4-carboxyimidazole:L-aspartate ligase (ADP-forming) (rxn03147_c0), EC 6.3.2.6
   5'-Phosphoribosyl-4-carboxy-5-aminoimidazole + ATP + L-Aspartate => SAICAR + ADP + Phosphate + H+  (cytosol)
   Genes: WP_079437364.1

18. IMP 1,2-hydrolase (decyclizing) (rxn00832_c0), EC 2.1.2.3, 3.5.4.10
   H2O + IMP <=> FAICAR  (cytosol)
   Genes: WP_079436884.1

19. Inosine 5'-monophosphate phosphohydrolase (rxn00831_c0), EC 3.1.3.5, 3.1.3.99
   H2O + IMP => Phosphate + Inosine  (cytosol)
   Genes: WP_079433040.1 or WP_079434243.1 or WP_173862715.1 or WP_079433490.1

20. IMP:NAD+ oxidoreductase (rxn00834_c0), EC 1.1.1.205
   H2O + NAD + IMP <=> NADH + H+ + XMP  (cytosol)
   Genes: WP_079432965.1

21. Xanthosine 5'-phosphate phosphohydrolase (rxn01961_c0), EC 3.1.3.5
   H2O + XMP => Phosphate + Xanthosine  (cytosol)
   Genes: WP_079433490.1 or WP_079434243.1 or WP_173862715.1 or WP_079433040.1

22. hypoxanthine:NAD+ oxidoreductase (rxn01297_c0), EC 1.17.1.4
   H2O + NAD + HYXN <=> XAN + NADH + H+  (cytosol)
   Genes: WP_079437110.1 or WP_079437109.1 or WP_079437109.1

23. xanthine:NAD+ oxidoreductase (rxn01522_c0), EC 1.1.1.204, 1.17.1.4
   H2O + NAD + XAN => Urate + NADH + H+  (cytosol)
   Genes: WP_079437110.1 and WP_079437109.1 and WP_079437109.1

24. XMP:pyrophosphate phosphoribosyltransferase (rxn01544_c0), EC 2.4.2.22, 2.4.2.8
   PRPP + XAN => PPi + H+ + XMP  (cytosol)
   Genes: WP_216820155.1 or WP_079433888.1

25. GMP:diphosphate 5-phospho-alpha-D-ribosyltransferase (rxn00915_c0), EC 2.4.2.22, 2.4.2.7, 2.4.2.8
   Guanine + PRPP => PPi + H+ + GMP  (cytosol)
   Genes: WP_079434569.1

26. ATP:GMP phosphotransferase (rxn00239_c0), EC 2.7.4.8
   ATP + H+ + GMP <=> ADP + GDP  (cytosol)
   Genes: WP_079434421.1

27. Guanine aminohydrolase (rxn01225_c0), EC 3.5.4.3
   H2O + H+ + Guanine => NH3 + XAN  (cytosol)
   Genes: WP_079437115.1 or WP_079437114.1

28. guanosine-3',5'-bis(diphosphate) 3'-diphosphohydrolase (rxn00242_c0), EC 3.1.7.2
   Guanosine 3',5'-bis(diphosphate) + H2O => PPi + GDP  (cytosol)
   Genes: WP_079434419.1

29. ATP:AMP phosphotransferase (rxn00097_c0), EC 2.7.4.3
   ATP + AMP + H+ <=> 2 ADP  (cytosol)
   Genes: WP_079434922.1

30. Allantoate amidinohydrolase (rxn01746_c0), EC 3.5.3.4
   Allantoate + H2O <=> Ureidoglycolate + Urea  (cytosol)
   Genes: WP_079434376.1

31. Urea amidohydrolase (rxn00101_c0), EC 3.5.1.5
   H2O + 2 H+ + Urea => CO2 + 2 NH3  (cytosol)
   Genes: (WP_079435771.1 and WP_079435772.1 and WP_079435773.1) or (WP_079435768.1 and WP_254050968.1 and WP_079435798.1 and WP_079435770.1)

32. (S)-ureidoglycolate urea-lyase (glyoxylate-forming) (rxn00562_c0), EC 4.3.2.3
   Ureidoglycolate <=> Glyoxalate + Urea  (cytosol)
   Genes: WP_079434375.1

33. 5-phosphoribosylamine:diphosphate phospho-alpha-D-ribosyltransferase (glutamate-amidating) (rxn00790_c0), EC 2.4.2.14
   H2O + L-Glutamine + PRPP => 5-Phosphoribosylamine + PPi + L-Glutamate + H+  (cytosol)
   Genes: WP_079433656.1

34. 5-Phospho-D-ribosylamine:glycine ligase (ADP-forming) (rxn02895_c0), EC 6.3.4.13
   ATP + Glycine + 5-Phosphoribosylamine => ADP + Phosphate + H+ + GAR  (cytosol)
   Genes: WP_079436883.1

35. ATP:GDP phosphotransferase (rxn00237_c0), EC 2.7.4.6
   ATP + GDP <=> ADP + GTP  (cytosol)
   Genes: WP_079434932.1

36. Adenosine 5'-monophosphate phosphohydrolase (rxn00132_c0), EC 3.1.3.5
   H2O + AMP => Adenosine + Phosphate  (cytosol)
   Genes: WP_079434243.1 or WP_173862715.1 or WP_079433040.1

37. Adenosine aminohydrolase (rxn01137_c0), EC 3.5.4.4
   H2O + H+ + Adenosine => NH3 + Inosine  (cytosol)
   Genes: WP_079437127.1

38. P1,P4-bis(5'-adenosyl)-tetraphosphate nucleotidebisphosphohydrolase (rxn00095_c0), EC 3.6.1.41
   AppppA + H2O => 2 ADP  (cytosol)
   Genes: WP_079435492.1

39. ATP:IDP phosphotransferase (rxn00515_c0), EC 2.7.4.6
   IDP + ATP <=> ADP + ITP  (cytosol)
   Genes: WP_079434932.1

40. Inosine 5'-triphosphate pyrophosphohydrolase (rxn00514_c0), EC 3.6.1.-, 3.6.1.19, 3.6.1.8
   ITP + H2O => PPi + 2 H+ + IMP  (cytosol)
   Genes: WP_079434899.1

41. ADPribose ribophosphohydrolase (rxn00775_c0), EC 3.6.1.-, 3.6.1.13, 3.6.1.21
   ADPribose + H2O => AMP + 2 H+ + ribose-5-phosphate  (cytosol)
   Genes: WP_079434333.1

42. 2'-Deoxyadenosine 5'-diphosphate:oxidized-thioredoxin 2'-oxidoreductase (rxn05231_c0), EC 1.17.4.1
   ADP + trdrd => H2O + dADP + trdox  (cytosol)
   Genes: WP_079437354.1 or WP_216820065.1 or WP_216820014.1

43. ATP:dAMP phosphotransferase (rxn01127_c0), EC 2.7.4.11, 2.7.4.3
   ATP + H+ + dAMP <=> ADP + dADP  (cytosol)
   Genes: WP_079434922.1

44. dATP:pyruvate 2-O-phosphotransferase (rxn00840_c0), EC 2.7.1.40
   Pyruvate + dATP <=> Phosphoenolpyruvate + H+ + dADP  (cytosol)
   Genes: WP_079437368.1

45. dGTP:pyruvate 2-O-phosphotransferase (rxn01354_c0), EC 2.7.1.40
   dGTP + Pyruvate <=> dGDP + Phosphoenolpyruvate + H+  (cytosol)
   Genes: WP_079437368.1

46. ATP:(d)GMP phosphotransferase (rxn01509_c0), EC 2.7.4.12, 2.7.4.8
   ATP + H+ + dGMP <=> ADP + dGDP  (cytosol)
   Genes: WP_079434421.1

47. ATP:dGDP phosphotransferase (rxn01353_c0), EC 2.7.4.6
   ATP + dGDP <=> ADP + dGTP  (cytosol)
   Genes: WP_079434932.1

48. ATP:dADP phosphotransferase (rxn00839_c0), EC 2.7.4.6
   ATP + dADP <=> ADP + dATP  (cytosol)
   Genes: WP_079434932.1

49. ATP:sulfate adenylyltransferase (rxn00379_c0), EC 2.7.7.4
   ATP + Sulfate => PPi + APS  (cytosol)
   Genes: WP_079432723.1 or WP_079432724.1

50. ATP:adenylylsulfate 3'-phosphotransferase (rxn00361_c0), EC 2.7.1.25
   ATP + APS => 3-phosphoadenylylsulfate + ADP + H+  (cytosol)
   Genes: WP_079435625.1

51. GTP:pyruvate 2-O-phosphotransferase (rxn00304_c0), EC 2.7.1.40
   Pyruvate + GTP => GDP + Phosphoenolpyruvate + H+  (cytosol)
   Genes: WP_079437368.1

52. ATP:GTP 3'-diphosphotransferase (rxn00303_c0), EC 2.7.6.5
   ATP + GTP => Guanosine 5'-triphosphate,3'-diphosphate + AMP + 2 H+  (cytosol)
   Genes: WP_079434419.1 or WP_079434967.1

53. ATP diphosphate-lyase (cyclizing; 3',5'-cyclic-AMP-forming) (rxn00065_c0), EC 4.6.1.1
   ATP => cAMP + PPi + H+  (cytosol)
   Genes: WP_079435528.1 or WP_088179534.1 or WP_079436775.1 or WP_079434797.1

54. 2',3'-Cyclic AMP 3'-nucleotidohydrolase (rxn02521_c0), EC 3.1.4.16
   2',3'-Cyclic AMP + H2O => 3'-AMP + H+  (cytosol)
   Genes: WP_254050804.1

55. 2',3'-Cyclic GMP 3'-nucleotidohydrolase (rxn03483_c0), EC 3.1.4.16
   2',3'-Cyclic GMP + H2O => Gp + H+  (cytosol)
   Genes: WP_254050804.1

56. GTP phosphohydrolase (vesicle-releasing) (rxn00241_c0), EC 3.6.1.15, 3.6.1.5, 3.6.5.1
   H2O + GTP => Phosphate + GDP + H+  (cytosol)
   Genes: WP_139379733.1 or WP_079434009.1

57. 2'-Deoxyguanosine 5'-diphosphate:oxidized-thioredoxin 2'-oxidoreductase (rxn05233_c0), EC 1.17.4.1
   GDP + trdrd => H2O + dGDP + trdox  (cytosol)
   Genes: WP_079437354.1 or WP_216820065.1 or WP_216820014.1 or WP_079435130.1 or WP_079433679.1

58. ATP diphosphohydrolase (diphosphate-forming) (rxn00063_c0), EC 3.6.1.8
   H2O + ATP => PPi + AMP + 2 H+  (cytosol)
   Genes: WP_079433971.1

59. 5-Hydroxyisourate amidohydrolase (rxn04453_c0), EC 3.5.2.17
   5-Hydroxyisourate + H2O => 5-Hydroxy-2-oxo-4-ureido-2,5-dihydro-1H-imidazole-5-carboxylate + H+  (cytosol)
   Genes: WP_079434380.1

60. 5-hydroxy-2-oxo-4-ureido-2,5-dihydro-1H-imidazole-5-carboxylate carboxy-lyase [(S)-allantoin-forming] (rxn24134_c0), EC 4.1.1.97
   H+ + 5-Hydroxy-2-oxo-4-ureido-2,5-dihydro-1H-imidazole-5-carboxylate => (S)-(+)-allantoin + CO2  (cytosol)
   Genes: WP_079434378.1

61. rxn04457 (rxn04457_c0)
   5-Hydroxy-2-oxo-4-ureido-2,5-dihydro-1H-imidazole-5-carboxylate => (R)-Allantoin + CO2  (cytosol)

62. ATP:dIDP phosphotransferase (rxn02517_c0), EC 2.7.4.6
   dIDP + ATP <=> ADP + dITP  (cytosol)
   Genes: WP_079434932.1

63. 2'-Deoxyinosine-5'-triphosphate pyrophosphohydrolase (rxn02518_c0), EC 3.6.1.-, 3.6.1.19
   dITP + H2O => dIMP + PPi + 2 H+  (cytosol)
   Genes: WP_079434899.1

64. 2'-Deoxyguanosine 5'-monophosphate phosphohydrolase (rxn01445_c0), EC 3.1.3.5
   dGMP + H2O => Deoxyguanosine + Phosphate  (cytosol)
   Genes: WP_079433490.1 or WP_079434243.1 or WP_173862715.1 or WP_079433040.1

65. ATP:deoxyguanosine 5'-phosphotransferase (rxn01444_c0), EC 2.7.1.113
   ATP + Deoxyguanosine => ADP + H+ + dGMP  (cytosol)
   Genes: WP_079435878.1 and WP_079435878.1

66. ATP:deoxyadenosine 5'-phosphotransferase (rxn01508_c0), EC 2.7.1.76
   ATP + Deoxyadenosine => dAMP + ADP + H+  (cytosol)
   Genes: WP_079435878.1 and WP_079435878.1

67. 2'-Deoxyadenosine 5'-monophosphate phosphohydrolase (rxn01507_c0), EC 3.1.3.5
   H2O + dAMP => Phosphate + Deoxyadenosine  (cytosol)
   Genes: WP_079433040.1 or WP_079433490.1 or WP_079434243.1 or WP_173862715.1

68. Deoxyadenosine aminohydrolase (rxn01858_c0), EC 3.5.4.4
   H2O + H+ + Deoxyadenosine => Deoxyinosine + NH3  (cytosol)
   Genes: WP_079437127.1